One subsystem of blankName (SysBioChalmers/Yarrowia_Multifactor), a genome-scale metabolic model of Yarrowia lipolytica CLIB122: 68 reactions and 28 genes.

1. PC phospholipase B
   H2O [cell envelope] + phosphatidylcholine [cell envelope] + 0.00978312 prot_Q6C5Q6 [cytoplasm] -> 1-acylglycerophosphocholine [cell envelope] + fatty acid [cell envelope] + H+_p+1 [cell envelope]
   Genes: YALI0E16060g

2. LPC phospholipase B
   H2O [cell envelope] + 1-acylglycerophosphocholine [cell envelope] + 0.00978312 prot_Q6C5Q6 [cytoplasm] -> sn-glycero-3-phosphocholine [cell envelope] + fatty acid [cell envelope] + H+_p+1 [cell envelope]
   Genes: YALI0E16060g

3. LPC phospholipase B
   H2O [cell envelope] + 1-acylglycerophosphocholine [cell envelope] + 0.00884121 prot_Q6C9U9 [cytoplasm] -> sn-glycero-3-phosphocholine [cell envelope] + fatty acid [cell envelope] + H+_p+1 [cell envelope]
   Genes: YALI0D08206g

4. LPC phospholipase B
   H2O [cell envelope] + 1-acylglycerophosphocholine [cell envelope] + 0.00857286 prot_B5FVA8 [cytoplasm] -> sn-glycero-3-phosphocholine [cell envelope] + fatty acid [cell envelope] + H+_p+1 [cell envelope]
   Genes: YALI0B01771g

5. LPC phospholipase B
   H2O [cell envelope] + 1-acylglycerophosphocholine [cell envelope] + 0.00863066 prot_Q6C4Z3 [cytoplasm] -> sn-glycero-3-phosphocholine [cell envelope] + fatty acid [cell envelope] + H+_p+1 [cell envelope]
   Genes: YALI0E22462g

6. PC phospholipase B
   H2O [cell envelope] + phosphatidylcholine [cell envelope] + 0.00884121 prot_Q6C9U9 [cytoplasm] -> 1-acylglycerophosphocholine [cell envelope] + fatty acid [cell envelope] + H+_p+1 [cell envelope]
   Genes: YALI0D08206g

7. PC phospholipase B
   H2O [cell envelope] + phosphatidylcholine [cell envelope] + 0.00857286 prot_B5FVA8 [cytoplasm] -> 1-acylglycerophosphocholine [cell envelope] + fatty acid [cell envelope] + H+_p+1 [cell envelope]
   Genes: YALI0B01771g

8. PC phospholipase B
   H2O [cell envelope] + phosphatidylcholine [cell envelope] + 0.00863066 prot_Q6C4Z3 [cytoplasm] -> 1-acylglycerophosphocholine [cell envelope] + fatty acid [cell envelope] + H+_p+1 [cell envelope]
   Genes: YALI0E22462g

9. PE phospholipase B
   H2O [cell envelope] + phosphatidylethanolamine [cell envelope] + 0.315709 prot_Q6C5Q6 [cytoplasm] -> fatty acid [cell envelope] + 1-acylglycerophosphoethanolamine [cell envelope] + H+_p+1 [cell envelope]
   Genes: YALI0E16060g

10. LPE phospholipase B
   H2O [cell envelope] + 1-acylglycerophosphoethanolamine [cell envelope] + 0.00978312 prot_Q6C5Q6 [cytoplasm] -> fatty acid [cell envelope] + sn-glycero-3-phosphoethanolamine [cell envelope] + H+_p+1 [cell envelope]
   Genes: YALI0E16060g

11. LPE phospholipase B
   H2O [cell envelope] + 1-acylglycerophosphoethanolamine [cell envelope] + 0.00884121 prot_Q6C9U9 [cytoplasm] -> fatty acid [cell envelope] + sn-glycero-3-phosphoethanolamine [cell envelope] + H+_p+1 [cell envelope]
   Genes: YALI0D08206g

12. LPE phospholipase B
   H2O [cell envelope] + 1-acylglycerophosphoethanolamine [cell envelope] + 0.00857286 prot_B5FVA8 [cytoplasm] -> fatty acid [cell envelope] + sn-glycero-3-phosphoethanolamine [cell envelope] + H+_p+1 [cell envelope]
   Genes: YALI0B01771g

13. LPE phospholipase B
   H2O [cell envelope] + 1-acylglycerophosphoethanolamine [cell envelope] + 0.00863066 prot_Q6C4Z3 [cytoplasm] -> fatty acid [cell envelope] + sn-glycero-3-phosphoethanolamine [cell envelope] + H+_p+1 [cell envelope]
   Genes: YALI0E22462g

14. PE phospholipase B
   H2O [cell envelope] + phosphatidylethanolamine [cell envelope] + 0.0682324 prot_Q6C9U9 [cytoplasm] -> fatty acid [cell envelope] + 1-acylglycerophosphoethanolamine [cell envelope] + H+_p+1 [cell envelope]
   Genes: YALI0D08206g

15. PE phospholipase B
   H2O [cell envelope] + phosphatidylethanolamine [cell envelope] + 1.61152 prot_B5FVA8 [cytoplasm] -> fatty acid [cell envelope] + 1-acylglycerophosphoethanolamine [cell envelope] + H+_p+1 [cell envelope]
   Genes: YALI0B01771g

16. PE phospholipase B
   H2O [cell envelope] + phosphatidylethanolamine [cell envelope] + 0.0418064 prot_Q6C4Z3 [cytoplasm] -> fatty acid [cell envelope] + 1-acylglycerophosphoethanolamine [cell envelope] + H+_p+1 [cell envelope]
   Genes: YALI0E22462g

17. PS phospholipase B
   H2O [cell envelope] + phosphatidyl-L-serine [cell envelope] + 0.00978312 prot_Q6C5Q6 [cytoplasm] -> fatty acid [cell envelope] + 1-acylglycerophosphoserine [cell envelope] + H+_p+1 [cell envelope]
   Genes: YALI0E16060g

18. LPS phospholipase B
   H2O [cell envelope] + 1-acylglycerophosphoserine [cell envelope] + 0.00978312 prot_Q6C5Q6 [cytoplasm] -> fatty acid [cell envelope] + sn-glycero-3-phosphoserine [cell envelope] + H+_p+1 [cell envelope]
   Genes: YALI0E16060g

19. LPS phospholipase B
   H2O [cell envelope] + 1-acylglycerophosphoserine [cell envelope] + 0.00884121 prot_Q6C9U9 [cytoplasm] -> fatty acid [cell envelope] + sn-glycero-3-phosphoserine [cell envelope] + H+_p+1 [cell envelope]
   Genes: YALI0D08206g

20. LPS phospholipase B
   H2O [cell envelope] + 1-acylglycerophosphoserine [cell envelope] + 0.00857286 prot_B5FVA8 [cytoplasm] -> fatty acid [cell envelope] + sn-glycero-3-phosphoserine [cell envelope] + H+_p+1 [cell envelope]
   Genes: YALI0B01771g

21. LPS phospholipase B
   H2O [cell envelope] + 1-acylglycerophosphoserine [cell envelope] + 0.00863066 prot_Q6C4Z3 [cytoplasm] -> fatty acid [cell envelope] + sn-glycero-3-phosphoserine [cell envelope] + H+_p+1 [cell envelope]
   Genes: YALI0E22462g

22. PS phospholipase B
   H2O [cell envelope] + phosphatidyl-L-serine [cell envelope] + 0.00884121 prot_Q6C9U9 [cytoplasm] -> fatty acid [cell envelope] + 1-acylglycerophosphoserine [cell envelope] + H+_p+1 [cell envelope]
   Genes: YALI0D08206g

23. PS phospholipase B
   H2O [cell envelope] + phosphatidyl-L-serine [cell envelope] + 0.00857286 prot_B5FVA8 [cytoplasm] -> fatty acid [cell envelope] + 1-acylglycerophosphoserine [cell envelope] + H+_p+1 [cell envelope]
   Genes: YALI0B01771g

24. PS phospholipase B
   H2O [cell envelope] + phosphatidyl-L-serine [cell envelope] + 0.00863066 prot_Q6C4Z3 [cytoplasm] -> fatty acid [cell envelope] + 1-acylglycerophosphoserine [cell envelope] + H+_p+1 [cell envelope]
   Genes: YALI0E22462g

25. LPI phospholipase B
   H2O [cell envelope] + 1-acylglycerophosphoinositol [cell envelope] + 0.00978312 prot_Q6C5Q6 [cytoplasm] -> 1-(sn-glycero-3-phospho)-1D-myo-inositol [cell envelope] + fatty acid [cell envelope] + H+_p+1 [cell envelope]
   Genes: YALI0E16060g

26. LPI phospholipase B
   H2O [cell envelope] + 1-acylglycerophosphoinositol [cell envelope] + 0.00884121 prot_Q6C9U9 [cytoplasm] -> 1-(sn-glycero-3-phospho)-1D-myo-inositol [cell envelope] + fatty acid [cell envelope] + H+_p+1 [cell envelope]
   Genes: YALI0D08206g

27. LPI phospholipase B
   H2O [cell envelope] + 1-acylglycerophosphoinositol [cell envelope] + 0.00857286 prot_B5FVA8 [cytoplasm] -> 1-(sn-glycero-3-phospho)-1D-myo-inositol [cell envelope] + fatty acid [cell envelope] + H+_p+1 [cell envelope]
   Genes: YALI0B01771g

28. LPI phospholipase B
   H2O [cell envelope] + 1-acylglycerophosphoinositol [cell envelope] + 0.00863066 prot_Q6C4Z3 [cytoplasm] -> 1-(sn-glycero-3-phospho)-1D-myo-inositol [cell envelope] + fatty acid [cell envelope] + H+_p+1 [cell envelope]
   Genes: YALI0E22462g

29. PC phospholipase D
   H2O [cell envelope] + phosphatidylcholine [cell envelope] + 62.3889 prot_Q6C5D8 [cytoplasm] -> choline [cell envelope] + phosphatidate [cell envelope] + H+_p+1 [cell envelope]
   Genes: YALI0E18898g

30. ethanolamine kinase
   ATP + ethanolamine + 0.330698 prot_Q6C5L9 -> H+_p+1 + ADP + O-phosphoethanolamine  (cytoplasm)
   Genes: YALI0E16907g

31. choline phosphate cytididyltransferase
   H+_p+1 + choline phosphate + CTP + 0.352586 prot_Q6C8N4 -> diphosphate + CDP-choline  (cytoplasm)
   Genes: YALI0D18271g

32. glycerol-3-phosphate dehydrogenase (NAD)
   H+_p+1 + NADH + dihydroxyacetone phosphate + 0.0309537 prot_Q9UVF4 -> NAD + glycerol 3-phosphate  (cytoplasm)
   Genes: YALI0B02948g

33. phosphoethanolamine cytidyltransferase
   H+_p+1 + CTP + O-phosphoethanolamine + 0.330887 prot_Q6CCV0 -> diphosphate + CDP-ethanolamine  (cytoplasm)
   Genes: YALI0C06303g

34. glycerol-3-phosphate/dihydroxyacetone phosphate acyltransferase
   acyl-CoA [endoplasmic reticulum membrane] + dihydroxyacetone phosphate [endoplasmic reticulum membrane] + 9.29631 prot_Q6CDI7 [cytoplasm] -> CoA [endoplasmic reticulum membrane] + acylglycerone phosphate [endoplasmic reticulum membrane]
   Genes: YALI0C00209g

35. glycerol-3-phosphate/dihydroxyacetone phosphate acyltransferase
   acyl-CoA [lipid particle] + dihydroxyacetone phosphate [lipid particle] + 9.29631 prot_Q6CDI7 [cytoplasm] -> acylglycerone phosphate [lipid particle] + CoA [lipid particle]
   Genes: YALI0C00209g

36. glycerol-3-phosphate/dihydroxyacetone phosphate acyltransferase
   acyl-CoA [endoplasmic reticulum membrane] + glycerol 3-phosphate [endoplasmic reticulum membrane] + 10.9063 prot_Q6CDI7 [cytoplasm] -> CoA [endoplasmic reticulum membrane] + 1-acyl-sn-glycerol 3-phosphate [endoplasmic reticulum membrane]
   Genes: YALI0C00209g

37. glycerophosphodiester phosphodiesterase (glycerophosphocholine)
   H2O + sn-glycero-3-phosphocholine + 37.5752 prot_Q6C3R1 -> H+_p+1 + choline + glycerol 3-phosphate  (cytoplasm)
   Genes: YALI0E32791g

38. choline kinase
   ATP + choline + 0.271337 prot_Q6C5L9 -> H+_p+1 + ADP + choline phosphate  (cytoplasm)
   Genes: YALI0E16907g

39. phosphatidylserine decarboxylase
   H+_p+1 [Golgi membrane] + phosphatidyl-L-serine [Golgi membrane] + 0.100252 prot_Q6CAE7 [cytoplasm] -> CO2 [Golgi membrane] + phosphatidylethanolamine [Golgi membrane]
   Genes: YALI0D03480g

40. phosphatidylserine decarboxylase
   H+_p+1 [vacuolar membrane] + phosphatidyl-L-serine [vacuolar membrane] + 0.100252 prot_Q6CAE7 [cytoplasm] -> CO2 [vacuolar membrane] + phosphatidylethanolamine [vacuolar membrane]
   Genes: YALI0D03480g

41. phospholipase D
   H2O [cell envelope] + phosphatidylcholine [cell envelope] + 62.3889 prot_Q6C5D8 [cytoplasm] -> choline [cell envelope] + phosphatidate [cell envelope] + H+_p+1 [cell envelope]
   Genes: YALI0E18898g

42. cardiolipin synthase
   phosphatidylglycerol [mitochondrial membrane] + CDP-diacylglycerol [mitochondrial membrane] + 4472.33 prot_Q6C0K8 [cytoplasm] -> CMP [mitochondrial membrane] + cardiolipin [mitochondrial membrane] + H+_p+1 [mitochondrial membrane]
   Genes: YALI0F23837g

43. CL phospholipase
   H2O [mitochondrial membrane] + cardiolipin [mitochondrial membrane] + 0.000971456 prot_Q6C8Q4 [cytoplasm] -> monolysocardiolipin [mitochondrial membrane] + fatty acid [mitochondrial membrane] + H+_p+1 [mitochondrial membrane]
   Genes: YALI0D17842g

44. MLCL:PC acyltransferase
   monolysocardiolipin [mitochondrial membrane] + phosphatidylcholine [mitochondrial membrane] + 0.86101 prot_Q6CBZ7 [cytoplasm] -> cardiolipin [mitochondrial membrane] + 1-acylglycerophosphocholine [mitochondrial membrane]
   Genes: YALI0C14036g

45. MLCL:PC acyltransferase (reversible)
   cardiolipin [mitochondrial membrane] + 1-acylglycerophosphocholine [mitochondrial membrane] + 0.86101 prot_Q6CBZ7 [cytoplasm] -> monolysocardiolipin [mitochondrial membrane] + phosphatidylcholine [mitochondrial membrane]
   Genes: YALI0C14036g

46. lysoPC acyltransferase, mitochondrial membrane
   1-acylglycerophosphocholine [mitochondrial membrane] + acyl-CoA [mitochondrial membrane] + 0.833323 prot_standard [cytoplasm] -> phosphatidylcholine [mitochondrial membrane] + CoA [mitochondrial membrane]

47. lysophosphatidylcholine acyltransferase
   1-acylglycerophosphocholine [mitochondrial membrane] + acyl-CoA [mitochondrial membrane] + 0.833323 prot_standard [cytoplasm] -> phosphatidylcholine [mitochondrial membrane] + CoA [mitochondrial membrane]

48. CDP-diacylglycerol synthase
   CTP [mitochondrial membrane] + H+_p+1 [mitochondrial membrane] + phosphatidate [mitochondrial membrane] + 0.119138 prot_Q6C5X0 [cytoplasm] -> CDP-diacylglycerol [mitochondrial membrane] + diphosphate [mitochondrial membrane]
   Genes: YALI0E14443g

49. CDP-diacylglycerol synthase (reversible)
   CDP-diacylglycerol [mitochondrial membrane] + diphosphate [mitochondrial membrane] + 1.56826 prot_Q6C5X0 [cytoplasm] -> CTP [mitochondrial membrane] + H+_p+1 [mitochondrial membrane] + phosphatidate [mitochondrial membrane]
   Genes: YALI0E14443g

50. phosphatidylserine decarboxylase
   H+_p+1 [mitochondrial membrane] + phosphatidyl-L-serine [mitochondrial membrane] + 0.0475894 prot_Q6C893 [cytoplasm] -> CO2 [mitochondrial membrane] + phosphatidylethanolamine [mitochondrial membrane]
   Genes: YALI0D21604g

51. phosphatidylglycerolphosphate synthase
   glycerol 3-phosphate [mitochondrial membrane] + CDP-diacylglycerol [mitochondrial membrane] + 0.219659 prot_Q6C5Y3 [cytoplasm] -> CMP [mitochondrial membrane] + 3-(3-sn-phosphatidyl)-sn-glycerol 1-phosphate [mitochondrial membrane] + H+_p+1 [mitochondrial membrane]
   Genes: YALI0E14102g

52. PGP phosphatase
   H2O [mitochondrial membrane] + 3-(3-sn-phosphatidyl)-sn-glycerol 1-phosphate [mitochondrial membrane] + 0.248299 prot_Q6CH12 [cytoplasm] -> phosphate [mitochondrial membrane] + phosphatidylglycerol [mitochondrial membrane]
   Genes: YALI0A14157g

53. PG phospholipase C
   H2O [mitochondrial membrane] + phosphatidylglycerol [mitochondrial membrane] + 0.460503 prot_Q6C2F9 [cytoplasm] -> glycerol 3-phosphate [mitochondrial membrane] + diglyceride [mitochondrial membrane] + H+_p+1 [mitochondrial membrane]
   Genes: YALI0F08217g

54. CDP-diacylglycerol synthase
   CTP [endoplasmic reticulum membrane] + H+_p+1 [endoplasmic reticulum membrane] + phosphatidate [endoplasmic reticulum membrane] + 0.119138 prot_Q6C5X0 [cytoplasm] -> CDP-diacylglycerol [endoplasmic reticulum membrane] + diphosphate [endoplasmic reticulum membrane]
   Genes: YALI0E14443g

55. CDP-diacylglycerol synthase (reversible)
   CDP-diacylglycerol [endoplasmic reticulum membrane] + diphosphate [endoplasmic reticulum membrane] + 1.56826 prot_Q6C5X0 [cytoplasm] -> CTP [endoplasmic reticulum membrane] + H+_p+1 [endoplasmic reticulum membrane] + phosphatidate [endoplasmic reticulum membrane]
   Genes: YALI0E14443g

56. phosphatidylinositol synthase
   myo-inositol [endoplasmic reticulum membrane] + CDP-diacylglycerol [endoplasmic reticulum membrane] + 1.64013 prot_Q6C104 [cytoplasm] -> CMP [endoplasmic reticulum membrane] + 1-phosphatidyl-1D-myo-inositol [endoplasmic reticulum membrane] + H+_p+1 [endoplasmic reticulum membrane]
   Genes: YALI0F20328g

57. PS synthase
   L-serine [endoplasmic reticulum membrane] + CDP-diacylglycerol [endoplasmic reticulum membrane] + 0.535436 prot_Q6C9T5 [cytoplasm] -> CMP [endoplasmic reticulum membrane] + phosphatidyl-L-serine [endoplasmic reticulum membrane] + H+_p+1 [endoplasmic reticulum membrane]
   Genes: YALI0D08514g

58. choline/ethanolaminephosphotransferase
   CDP-ethanolamine [endoplasmic reticulum membrane] + diglyceride [endoplasmic reticulum membrane] + 0.757758 prot_Q6CCA9 [cytoplasm] -> CMP [endoplasmic reticulum membrane] + phosphatidylethanolamine [endoplasmic reticulum membrane] + H+_p+1 [endoplasmic reticulum membrane]
   Genes: YALI0C10989g

59. PE diacylglycerol acyltransferase
   phosphatidylethanolamine [endoplasmic reticulum membrane] + diglyceride [endoplasmic reticulum membrane] + 0.513153 prot_Q6C5M4 [cytoplasm] -> triglyceride [endoplasmic reticulum membrane] + 1-acylglycerophosphoethanolamine [endoplasmic reticulum membrane]
   Genes: YALI0E16797g

60. PE diacylglycerol acyltransferase (reversible)
   triglyceride [endoplasmic reticulum membrane] + 1-acylglycerophosphoethanolamine [endoplasmic reticulum membrane] + 5823.15 prot_Q6C5M4 [cytoplasm] -> phosphatidylethanolamine [endoplasmic reticulum membrane] + diglyceride [endoplasmic reticulum membrane]
   Genes: YALI0E16797g

61. phosphatidylethanolamine methyltransferase
   S-adenosyl-L-methionine [endoplasmic reticulum membrane] + phosphatidylethanolamine [endoplasmic reticulum membrane] + 0.273862 prot_Q6C6U9 [cytoplasm] -> S-adenosyl-L-homocysteine [endoplasmic reticulum membrane] + phosphatidyl-N-methylethanolamine [endoplasmic reticulum membrane] + H+_p+1 [endoplasmic reticulum membrane]
   Genes: YALI0E06061g

62. phospholipid methyltransferase
   S-adenosyl-L-methionine [endoplasmic reticulum membrane] + phosphatidyl-N-methylethanolamine [endoplasmic reticulum membrane] + 0.199837 prot_Q6C649 [cytoplasm] -> S-adenosyl-L-homocysteine [endoplasmic reticulum membrane] + phosphatidyl-N,N-dimethylethanolamine [endoplasmic reticulum membrane] + H+_p+1 [endoplasmic reticulum membrane]
   Genes: YALI0E12441g

63. phospholipid methyltransferase
   S-adenosyl-L-methionine [endoplasmic reticulum membrane] + phosphatidyl-N,N-dimethylethanolamine [endoplasmic reticulum membrane] + 0.199837 prot_Q6C649 [cytoplasm] -> S-adenosyl-L-homocysteine [endoplasmic reticulum membrane] + phosphatidylcholine [endoplasmic reticulum membrane] + H+_p+1 [endoplasmic reticulum membrane]
   Genes: YALI0E12441g

64. PC phospholipase B
   H2O [endoplasmic reticulum membrane] + phosphatidylcholine [endoplasmic reticulum membrane] + 0.0222437 prot_Q6CF18 [cytoplasm] -> 1-acylglycerophosphocholine [endoplasmic reticulum membrane] + fatty acid [endoplasmic reticulum membrane] + H+_p+1 [endoplasmic reticulum membrane]
   Genes: YALI0B11044g

65. LPC phospholipase B
   H2O [endoplasmic reticulum membrane] + 1-acylglycerophosphocholine [endoplasmic reticulum membrane] + 0.0222437 prot_Q6CF18 [cytoplasm] -> sn-glycero-3-phosphocholine [endoplasmic reticulum membrane] + fatty acid [endoplasmic reticulum membrane] + H+_p+1 [endoplasmic reticulum membrane]
   Genes: YALI0B11044g

66. cholinephosphotransferase
   CDP-choline [endoplasmic reticulum membrane] + diglyceride [endoplasmic reticulum membrane] + 0.830399 prot_Q6CCA9 [cytoplasm] -> CMP [endoplasmic reticulum membrane] + phosphatidylcholine [endoplasmic reticulum membrane] + H+_p+1 [endoplasmic reticulum membrane]
   Genes: YALI0C10989g

67. glycerol-3-phosphate dehydrogenase (fad)
   FAD [mitochondrion] + glycerol 3-phosphate [mitochondrion] + 0.00695607 prot_Q6CEQ0 [cytoplasm] -> dihydroxyacetone phosphate [mitochondrion] + FADH2 [mitochondrion]
   Genes: YALI0B13970g

68. glycerol-3-phosphate dehydrogenase (NAD)
   H+_p+1 [mitochondrion] + NADH [mitochondrion] + dihydroxyacetone phosphate [mitochondrion] + 0.0309537 prot_Q9UVF4 [cytoplasm] -> NAD [mitochondrion] + glycerol 3-phosphate [mitochondrion]
   Genes: YALI0B02948g

Subsystem: Glycerophospholipid metabolism